Model Exported from COBRA Toolbox (hongzhonglu/yeast_GEM_multi_omics_analysis): Nitrogen metabolism
Organism: Saccharomyces cerevisiae S288C
6 reactions and 2 genes.

- carbon dioxide + H2O ⇌ bicarbonate + H+ in the cytoplasm. bicarbonate formation, no gene assigned.
- carbon dioxide + H2O ⇌ bicarbonate + H+ in the cytoplasm. bicarbonate formation, no gene assigned.
- carbon dioxide + H2O ⇌ bicarbonate + H+ in the cytoplasm. bicarbonate formation, encoded by NCE103 [YNL036W].
- carbon dioxide + H2O ⇌ bicarbonate + H+ in the cytoplasm. bicarbonate formation, no gene assigned.
- NADH + 2 oxygen + 2 nitric oxide → H+ + NAD + 2 nitrate in the cytoplasm. nitric oxide, NADH2:oxygen oxidoreductase, encoded by YHB1 [YGR234W]. added after new annotation (PR #142) | MetaNetX ID curated (PR #220) | KEGG ID curated (PR #220)
- NADPH + 2 oxygen + 2 nitric oxide → H+ + NADP(+) + 2 nitrate in the cytoplasm. nitric oxide, NADPH2:oxygen oxidoreductase, encoded by YHB1 [YGR234W]. added after new annotation (PR #142)